One subsystem of AGORA 1.03 Pseudomonas monteilii QM, a genome-scale metabolic model of Pseudomonas monteilii QM: 209 reactions and 216 genes (part 1 of 2).

1. 1,5-Diaminopentane (cadaverine) export
   1,5-Diaminopentane [cytosol] → 1,5-Diaminopentane [extracellular space]

2. meso-2,6-Diaminoheptanedioate transport via proton symport, reversible
   meso-2,6-Diaminoheptanedioate [extracellular space] + H+ [extracellular space] ⇌ meso-2,6-Diaminoheptanedioate [cytosol] + H+ [cytosol]

3. 2-Hydroxyphenylacetate transport in via proton symport reversible
   2-Hydroxyphenylacetate [extracellular space] + H+ [extracellular space] ⇌ 2-Hydroxyphenylacetate [cytosol] + H+ [cytosol]

4. L-Dopa transport in via proton symport
   L-dopa [extracellular space] + H+ [extracellular space] → L-dopa [cytosol] + H+ [cytosol]

5. 3-Methyl-2-oxopentanoate transport via proton symport reversible
   3-methyl-2-oxopentanoate [extracellular space] + H+ [extracellular space] ⇌ 3-methyl-2-oxopentanoate [cytosol] + H+ [cytosol]

6. 4-aminobenzoic acid transport via proton symport
   4-Aminobenzoate [extracellular space] + H+ [extracellular space] → 4-Aminobenzoate [cytosol] + H+ [cytosol]

7. L-Dopa transport in via proton symport
   5-hydroxy-L-tryptophan [extracellular space] + H+ [extracellular space] → 5-hydroxy-L-tryptophan [cytosol] + H+ [cytosol]

8. Acetoacetate Transport via Proton Symport
   acetoacetate [extracellular space] + H+ [extracellular space] ⇌ acetoacetate [cytosol] + H+ [cytosol]
   Genes: g.24403.CDS.4687

9. Acetaldehyde Reversible Transport
   acetaldehyde [extracellular space] ⇌ acetaldehyde [cytosol]

10. N-Acetyl-D-glucosamine transport via PEP:Pyr PTS
   N-acetyl-D-glucosamine [extracellular space] + Phosphoenolpyruvate [cytosol] → N-acetyl-D-glucosamine 6-phosphate(2-) [cytosol] + pyruvate [cytosol]
   Genes: (g.24403.CDS.2151) and (g.24403.CDS.2143)

11. Transport of Pyruvate Reversible via Proton Symport
   H+ [extracellular space] + pyruvate [extracellular space] ⇌ H+ [cytosol] + pyruvate [cytosol]

12. Acetate Reversible Transport via Proton Symport
   acetate [extracellular space] + H+ [extracellular space] ⇌ acetate [cytosol] + H+ [cytosol]

13. Adenosylcobalamin transport via ABC system
   Adenosylcobalamin [extracellular space] + ATP [cytosol] + H2O [cytosol] → Adenosylcobalamin [cytosol] + ADP [cytosol] + H+ [cytosol] + phosphate [cytosol]
   Genes: g.24403.CDS.4626

14. L-alanyl-L-aspartate transport via ABC system
   L-alanyl-L-aspartate [extracellular space] + ATP [cytosol] + H2O [cytosol] → ADP [cytosol] + L-alanyl-L-aspartate [cytosol] + H+ [cytosol] + phosphate [cytosol]
   Genes: ((g.24403.CDS.4354 or g.24403.CDS.450)) or ((g.24403.CDS.1862 or g.24403.CDS.726 or g.24403.CDS.2280 or g.24403.CDS.2896 or g.24403.CDS.2000)) or ((g.24403.CDS.3304))

15. L-alanyl-L-glutamine transport via ABC system
   L-alanyl-L-glutamine [extracellular space] + ATP [cytosol] + H2O [cytosol] → ADP [cytosol] + L-alanyl-L-glutamine [cytosol] + H+ [cytosol] + phosphate [cytosol]
   Genes: ((g.24403.CDS.450 or g.24403.CDS.4354)) or ((g.24403.CDS.1862 or g.24403.CDS.726 or g.24403.CDS.2280 or g.24403.CDS.2000 or g.24403.CDS.2896)) or ((g.24403.CDS.3304))

16. L-alanyl-L-glutamate transport via ABC system
   L-alanyl-L-glutamate [extracellular space] + ATP [cytosol] + H2O [cytosol] → ADP [cytosol] + L-alanyl-L-glutamate [cytosol] + H+ [cytosol] + phosphate [cytosol]
   Genes: ((g.24403.CDS.4354 or g.24403.CDS.450)) or ((g.24403.CDS.2000 or g.24403.CDS.2896 or g.24403.CDS.2280 or g.24403.CDS.726 or g.24403.CDS.1862)) or ((g.24403.CDS.3304))

17. L-alanylglycine transport via ABC system
   L-alanylglycine [extracellular space] + ATP [cytosol] + H2O [cytosol] → ADP [cytosol] + L-alanylglycine [cytosol] + H+ [cytosol] + phosphate [cytosol]
   Genes: ((g.24403.CDS.450 or g.24403.CDS.4354)) or ((g.24403.CDS.726 or g.24403.CDS.1862 or g.24403.CDS.2280 or g.24403.CDS.2000 or g.24403.CDS.2896)) or ((g.24403.CDS.3304))

18. L-alanyl-L-histidine transport via ABC system
   L-alanyl-L-histidine [extracellular space] + ATP [cytosol] + H2O [cytosol] → ADP [cytosol] + L-alanyl-L-histidine [cytosol] + H+ [cytosol] + phosphate [cytosol]
   Genes: ((g.24403.CDS.4354 or g.24403.CDS.450)) or ((g.24403.CDS.1862 or g.24403.CDS.726 or g.24403.CDS.2280 or g.24403.CDS.2000 or g.24403.CDS.2896)) or ((g.24403.CDS.3304))

19. L-alanyl-L-leucine transport via ABC system
   L-alanyl-L-leucine [extracellular space] + ATP [cytosol] + H2O [cytosol] → ADP [cytosol] + L-alanyl-L-leucine [cytosol] + H+ [cytosol] + phosphate [cytosol]
   Genes: ((g.24403.CDS.450 or g.24403.CDS.4354)) or ((g.24403.CDS.1862 or g.24403.CDS.726 or g.24403.CDS.2280 or g.24403.CDS.2896 or g.24403.CDS.2000)) or ((g.24403.CDS.3304))

20. L-alanyl-L-threonine transport via ABC system
   L-alanyl-L-threonine [extracellular space] + ATP [cytosol] + H2O [cytosol] → ADP [cytosol] + L-alanyl-L-threonine [cytosol] + H+ [cytosol] + phosphate [cytosol]
   Genes: ((g.24403.CDS.4354 or g.24403.CDS.450)) or ((g.24403.CDS.1862 or g.24403.CDS.726 or g.24403.CDS.2280 or g.24403.CDS.2000 or g.24403.CDS.2896)) or ((g.24403.CDS.3304))

21. L-Alanine Reversible Transport via Proton Symport
   L-alanine [extracellular space] + H+ [extracellular space] ⇌ L-alanine [cytosol] + H+ [cytosol]

22. Allatoin transport in via proton symport
   Allantoin [extracellular space] + H+ [extracellular space] ⇌ Allantoin [cytosol] + H+ [cytosol]
   Genes: g.24403.CDS.2056 or g.24403.CDS.807 or g.24403.CDS.5176 or g.24403.CDS.5067

23. arbutin transport via PEP:Pyr PTS
   Arbutin [extracellular space] + Phosphoenolpyruvate [cytosol] → Arbutin 6-phosphate [cytosol] + pyruvate [cytosol]
   Genes: (g.24403.CDS.2151) and (g.24403.CDS.2143)

24. L-arabinose transport via ABC system, EC 3.6.3.17
   L-arabinose [extracellular space] + ATP [cytosol] + H2O [cytosol] → ADP [cytosol] + L-arabinose [cytosol] + H+ [cytosol] + phosphate [cytosol]

25. L-arginine transport via ABC system, EC 3.6.3.21
   L-argininium(1+) [extracellular space] + ATP [cytosol] + H2O [cytosol] → ADP [cytosol] + L-argininium(1+) [cytosol] + H+ [cytosol] + phosphate [cytosol]
   Genes: g.24403.CDS.3534

26. Y+Lat2 Utilized Transport
   L-argininium(1+) [extracellular space] + Ornithine [cytosol] ⇌ L-argininium(1+) [cytosol] + Ornithine [extracellular space]
   Genes: g.24403.CDS.2851 or g.24403.CDS.2555

27. ornithine transport via ABC system, EC 3.6.3.21
   ATP [cytosol] + H2O [cytosol] + Ornithine [extracellular space] → ADP [cytosol] + H+ [cytosol] + Ornithine [cytosol] + phosphate [cytosol]
   Genes: g.24403.CDS.1213

28. orntithine reversible transport in via proton symport
   H+ [extracellular space] + Ornithine [extracellular space] ⇌ H+ [cytosol] + Ornithine [cytosol]

29. putrescine/ornithine antiporter
   Ornithine [cytosol] + Putrescine [extracellular space] ⇌ Ornithine [extracellular space] + Putrescine [cytosol]
   Genes: g.24403.CDS.3949

30. L arginine transport in via proton symport
   L-argininium(1+) [extracellular space] + H+ [extracellular space] → L-argininium(1+) [cytosol] + H+ [cytosol]

31. arsenobetaine transport in via proton symport
   Arsenobetaine [extracellular space] + H+ [extracellular space] ⇌ Arsenobetaine [cytosol] + H+ [cytosol]
   Genes: g.24403.CDS.5060

32. L-asparagine reversible transport via proton symport
   L-asparagine [extracellular space] + H+ [extracellular space] ⇌ L-asparagine [cytosol] + H+ [cytosol]

33. arsenite transport via diffusion
   arsenite [extracellular space] ⇌ arsenite [cytosol]
   Genes: g.24403.CDS.42

34. Arsenate transport via permease
   arsenate [extracellular space] ⇌ arsenate [cytosol]
   Genes: g.24403.CDS.42

35. Transport of (R)-3-hydroxybutanoate [extraorganism-cytosol](passive)
   (R)-3-hydroxybutyrate [extracellular space] ⇌ (R)-3-hydroxybutyrate [cytosol]
   Genes: g.24403.CDS.4638

36. butanesulfonate transport via ABC system
   ATP [cytosol] + butanesulfonate [extracellular space] + H2O [cytosol] → ADP [cytosol] + butanesulfonate [cytosol] + H+ [cytosol] + phosphate [cytosol]
   Genes: (g.24403.CDS.3799 or g.24403.CDS.971 or g.24403.CDS.3913 or g.24403.CDS.3582) and (g.24403.CDS.3323 or g.24403.CDS.3448 or g.24403.CDS.5085) and (g.24403.CDS.5138 or g.24403.CDS.3450 or g.24403.CDS.3118 or g.24403.CDS.4830)

37. Butyrate transport via proton symport
   butyrate [extracellular space] + H+ [extracellular space] → butyrate [cytosol] + H+ [cytosol]
   Genes: g.24403.CDS.4687

38. Calcium transport via proton antiport, irreversible
   calcium(2+) [extracellular space] + H+ [cytosol] → calcium(2+) [cytosol] + H+ [extracellular space]
   Genes: unknown gene

39. Cob(1)alamin transport via ABC system, EC 3.6.3.33
   ATP [cytosol] + Cob(I)alamin [extracellular space] + H2O [cytosol] → ADP [cytosol] + Cob(I)alamin [cytosol] + H+ [cytosol] + phosphate [cytosol]
   Genes: (g.24403.CDS.4917 or g.24403.CDS.3790) and (g.24403.CDS.4626)

40. Cob(II)alamin transport via ABC system
   ATP [cytosol] + Cob(II)alamin [extracellular space] + H2O [cytosol] → ADP [cytosol] + Cob(II)alamin [cytosol] + H+ [cytosol] + phosphate [cytosol]
   Genes: g.24403.CDS.4626

41. cadmium transport out via ABC system, EC 3.6.3.3, 3.6.3.46
   ATP [cytosol] + Cadmium [cytosol] + H2O [cytosol] → ADP [cytosol] + Cadmium [extracellular space] + H+ [cytosol] + phosphate [cytosol]
   Genes: g.24403.CDS.3376 or g.24403.CDS.1218 or g.24403.CDS.4455 or g.24403.CDS.1342

42. cadmium transport out via antiport, reversible
   Cadmium [cytosol] + H+ [extracellular space] + potassium [extracellular space] ⇌ Cadmium [extracellular space] + H+ [cytosol] + potassium [cytosol]
   Genes: g.24403.CDS.2644 or g.24403.CDS.1363

43. potassium transport via uniport reversible (facilitated diffusion)
   potassium [extracellular space] ⇌ potassium [cytosol]
   Genes: g.24403.CDS.1934 or g.24403.CDS.3680 or g.24403.CDS.4226 or g.24403.CDS.2043 or g.24403.CDS.2783

44. potassium proton antiporter irreversible
   H+ [extracellular space] + potassium [cytosol] → H+ [cytosol] + potassium [extracellular space]
   Genes: ((g.24403.CDS.335)) or ((g.24403.CDS.1188))

45. H+/K+ Gastric/Non-Gastric P-ATPase And ABC ATPase, EC 3.6.3.10, 3.6.3.12
   ATP [cytosol] + H2O [cytosol] + potassium [extracellular space] → ADP [cytosol] + H+ [extracellular space] + potassium [cytosol] + phosphate [cytosol]
   Genes: ((g.24403.CDS.878)) or ((g.24403.CDS.5)) or ((g.24403.CDS.745))

46. Zinc transport out via antiport
   H+ [extracellular space] + potassium [extracellular space] + Zinc [cytosol] ⇌ H+ [cytosol] + potassium [cytosol] + Zinc [extracellular space]
   Genes: g.24403.CDS.2644 or g.24403.CDS.1363

47. zinc transport via ABC system, EC 3.6.3.5
   ATP [cytosol] + H2O [cytosol] + Zinc [extracellular space] → ADP [cytosol] + H+ [cytosol] + phosphate [cytosol] + Zinc [cytosol]
   Genes: (g.24403.CDS.1626) and (g.24403.CDS.1833) and (g.24403.CDS.1511)

48. L-cysteinylglycine transport via ABC system
   ATP [cytosol] + L-cysteinylglycine [extracellular space] + H2O [cytosol] → ADP [cytosol] + L-cysteinylglycine [cytosol] + H+ [cytosol] + phosphate [cytosol]
   Genes: ((g.24403.CDS.450 or g.24403.CDS.4354)) or ((g.24403.CDS.2000 or g.24403.CDS.2896 or g.24403.CDS.726 or g.24403.CDS.1862 or g.24403.CDS.2280)) or ((g.24403.CDS.3304))

49. choline transport via proton symport, reversible
   Choline [extracellular space] + H+ [extracellular space] ⇌ Choline [cytosol] + H+ [cytosol]
   Genes: g.24403.CDS.3468 or g.24403.CDS.1378

50. CO2 Transporter via Diffusion
   CO2 [extracellular space] ⇌ CO2 [cytosol]
   Genes: unknown gene

51. cobalt transport in/out via permease (no H+)
   Co2+ [cytosol] ⇌ Co2+ [extracellular space]
   Genes: g.24403.CDS.4278

52. cytosine transport in via proton symport
   cytosine [extracellular space] + H+ [extracellular space] → cytosine [cytosol] + H+ [cytosol]
   Genes: ((g.24403.CDS.1396)) or ((g.24403.CDS.5067 or g.24403.CDS.2056 or g.24403.CDS.807 or g.24403.CDS.5176))

53. Cyanate transport via proton symport
   Cyanate [extracellular space] + H+ [extracellular space] → Cyanate [cytosol] + H+ [cytosol]
   Genes: g.24403.CDS.2049 or g.24403.CDS.89

54. L-cysteine reversible transport via proton symport
   L-cysteine [extracellular space] + H+ [extracellular space] ⇌ L-cysteine [cytosol] + H+ [cytosol]

55. D-Alanine Transport via Proton Symport
   D-alanine [extracellular space] + H+ [extracellular space] ⇌ D-alanine [cytosol] + H+ [cytosol]
   Genes: ((g.24403.CDS.1316 or g.24403.CDS.1671 or g.24403.CDS.2202 or g.24403.CDS.4499)) or ((g.24403.CDS.2202 or g.24403.CDS.1671 or g.24403.CDS.1316 or g.24403.CDS.4499))

56. Dopamine transport out via proton symport
   dopaminium(1+) [cytosol] + H+ [cytosol] → dopaminium(1+) [extracellular space] + H+ [extracellular space]

57. Deoxyribose transport via ABC system
   ATP [cytosol] + 2-deoxy-D-ribose [extracellular space] + H2O [cytosol] → ADP [cytosol] + 2-deoxy-D-ribose [cytosol] + H+ [cytosol] + phosphate [cytosol]
   Genes: (g.24403.CDS.294) and (g.24403.CDS.568) and (g.24403.CDS.705) and (g.24403.CDS.672)

58. d_Serine transport via proton symport
   H+ [extracellular space] + D-serine [extracellular space] ⇌ H+ [cytosol] + D-serine [cytosol]
   Genes: g.24403.CDS.2202 or g.24403.CDS.1671 or g.24403.CDS.1316 or g.24403.CDS.4499

59. D-Lactate Transport via Proton Symport
   H+ [extracellular space] + (R)-lactate [extracellular space] ⇌ H+ [cytosol] + (R)-lactate [cytosol]

60. Ethanolamine transport in via proton symport
   etha [extracellular space] + H+ [extracellular space] → Ethanolamine [cytosol] + H+ [cytosol]
   Genes: g.24403.CDS.4800

61. ethanesulfonate transport via ABC system
   ATP [cytosol] + ethanesulfonate [extracellular space] + H2O [cytosol] → ADP [cytosol] + ethanesulfonate [cytosol] + H+ [cytosol] + phosphate [cytosol]
   Genes: (g.24403.CDS.3323 or g.24403.CDS.3448 or g.24403.CDS.5085) and (g.24403.CDS.3799 or g.24403.CDS.971 or g.24403.CDS.3582 or g.24403.CDS.3913) and (g.24403.CDS.4830 or g.24403.CDS.3118 or g.24403.CDS.3450 or g.24403.CDS.5138)

62. Ethanol Reversible Transport
   ethanol [extracellular space] ⇌ ethanol [cytosol]

63. iron (II) transport via ABC system
   ATP [cytosol] + Fe2+ [extracellular space] + H2O [cytosol] → ADP [cytosol] + Fe2+ [cytosol] + H+ [cytosol] + phosphate [cytosol]

64. Fe2 NAD oxidoreductase
   2 Fe2+ + H+ + NAD+ ⇌ 2 Fe3+ + NADH  (cytosol)
   Genes: g.24403.CDS.710

65. iron (III) transport via ABC system, EC 3.6.3.30
   ATP [cytosol] + Fe3+ [extracellular space] + H2O [cytosol] → ADP [cytosol] + Fe3+ [cytosol] + H+ [cytosol] + phosphate [cytosol]
   Genes: unknown gene

66. D-fructose transport via PEP:Pyr PTS
   D-Fructose [extracellular space] + Phosphoenolpyruvate [cytosol] → D-Fructose 1-phosphate [cytosol] + pyruvate [cytosol]
   Genes: (g.24403.CDS.2151) and (g.24403.CDS.2167) and (g.24403.CDS.2143) and (g.24403.CDS.2151) and (g.24403.CDS.2167)

67. galactarate transport in via proton symport
   D-Galactarate [extracellular space] + H+ [extracellular space] ⇌ D-Galactarate [cytosol] + H+ [cytosol]
   Genes: ((g.24403.CDS.1874)) or ((g.24403.CDS.3559 or g.24403.CDS.3111))

68. Galactitol transport via PEP:Pyr PTS
   galactitol [extracellular space] + Phosphoenolpyruvate [cytosol] → Galactitol 1-phosphate [cytosol] + pyruvate [cytosol]
   Genes: (g.24403.CDS.2143) and (g.24403.CDS.2151)

69. galacturonate transport in via proton symport
   D-Galacturonate [cytosol] + H+ [cytosol] ⇌ D-Galacturonate [extracellular space] + H+ [extracellular space]
   Genes: g.24403.CDS.4343 or g.24403.CDS.1086 or g.24403.CDS.359

70. D-glucosamine transport via PEP:Pyr PTS
   D-Glucosamine [extracellular space] + Phosphoenolpyruvate [cytosol] → D-Glucosamine 6-phosphate [cytosol] + pyruvate [cytosol]
   Genes: (g.24403.CDS.2151) and (g.24403.CDS.2143)

71. Glycoaldehydye reversible transport
   glycolaldehyde [extracellular space] ⇌ glycolaldehyde [cytosol]

72. D-gluconate transport via proton symport, reversible
   D-gluconate [extracellular space] + H+ [extracellular space] ⇌ D-gluconate [cytosol] + H+ [cytosol]

73. glucarate transport in via proton symport
   D-glucarate(2-) [extracellular space] + H+ [extracellular space] ⇌ D-glucarate(2-) [cytosol] + H+ [cytosol]
   Genes: ((g.24403.CDS.1874)) or ((g.24403.CDS.3111 or g.24403.CDS.3559))

74. glucuronate transport in via proton symport
   D-glucuronate [extracellular space] + H+ [extracellular space] ⇌ D-glucuronate [cytosol] + H+ [cytosol]
   Genes: g.24403.CDS.4343 or g.24403.CDS.1086 or g.24403.CDS.359

75. D-glucose transport via ABC system, EC 3.6.3.17
   ATP [cytosol] + D-glucose [extracellular space] + H2O [cytosol] → ADP [cytosol] + D-glucose [cytosol] + H+ [cytosol] + phosphate [cytosol]

76. D-glucose transport via PEP:Pyr PTS
   D-glucose [extracellular space] + Phosphoenolpyruvate [cytosol] → D-Glucose 6-phosphate [cytosol] + pyruvate [cytosol]
   Genes: (g.24403.CDS.2151) and (g.24403.CDS.2143)

77. L-glutamine reversible transport via proton symport
   L-glutamine [extracellular space] + H+ [extracellular space] ⇌ L-glutamine [cytosol] + H+ [cytosol]

78. L-glutamate transport via ABC system, EC 3.6.3.21
   ATP [cytosol] + L-glutamate(1-) [extracellular space] + H2O [cytosol] → ADP [cytosol] + L-glutamate(1-) [cytosol] + H+ [cytosol] + phosphate [cytosol]
   Genes: (g.24403.CDS.2726 or g.24403.CDS.2987) and (g.24403.CDS.2111 or g.24403.CDS.2765) and (g.24403.CDS.1975) and (g.24403.CDS.2928 or g.24403.CDS.2103)

79. L-glutamate transport via proton symport, reversible
   L-glutamate(1-) [extracellular space] + H+ [extracellular space] ⇌ L-glutamate(1-) [cytosol] + H+ [cytosol]
   Genes: g.24403.CDS.1757

80. Glycyl-L-asparagine transport via ABC system
   ATP [cytosol] + Glycyl-L-asparagine [extracellular space] + H2O [cytosol] → ADP [cytosol] + Glycyl-L-asparagine [cytosol] + H+ [cytosol] + phosphate [cytosol]
   Genes: ((g.24403.CDS.450 or g.24403.CDS.4354)) or ((g.24403.CDS.2280 or g.24403.CDS.726 or g.24403.CDS.1862 or g.24403.CDS.2896 or g.24403.CDS.2000)) or ((g.24403.CDS.3304))

81. Glycyl-L-aspartate transport via ABC system
   ATP [cytosol] + Glycyl-L-aspartate [extracellular space] + H2O [cytosol] → ADP [cytosol] + Glycyl-L-aspartate [cytosol] + H+ [cytosol] + phosphate [cytosol]
   Genes: ((g.24403.CDS.4354 or g.24403.CDS.450)) or ((g.24403.CDS.2000 or g.24403.CDS.2896 or g.24403.CDS.726 or g.24403.CDS.1862 or g.24403.CDS.2280)) or ((g.24403.CDS.3304))

82. Glycine betaine transport via ABC system
   ATP [cytosol] + glycine betaine [extracellular space] + H2O [cytosol] → ADP [cytosol] + glycine betaine [cytosol] + H+ [cytosol] + phosphate [cytosol]
   Genes: ((g.24403.CDS.3080)) or ((g.24403.CDS.3383 or g.24403.CDS.2769 or g.24403.CDS.3169 or g.24403.CDS.1949))

83. Glycine betaine transport via proton symport, reversible
   glycine betaine [extracellular space] + H+ [extracellular space] ⇌ glycine betaine [cytosol] + H+ [cytosol]
   Genes: g.24403.CDS.5060

84. sn-Glycerol 3-phosphate transport via ABC system, EC 3.6.3.20
   ATP [cytosol] + Glycerol 3-phosphate [extracellular space] + H2O [cytosol] → ADP [cytosol] + Glycerol 3-phosphate [cytosol] + H+ [cytosol] + phosphate [cytosol]
   Genes: ((g.24403.CDS.4669)) or ((g.24403.CDS.4829)) or ((g.24403.CDS.4503 or g.24403.CDS.4941))

85. glycerol-3-phosphate transport in via proton symport
   Glycerol 3-phosphate [extracellular space] + H+ [extracellular space] ⇌ Glycerol 3-phosphate [cytosol] + H+ [cytosol]
   Genes: g.24403.CDS.46

86. Gly-Cys ABC transporter
   ATP [cytosol] + Gly-Cys [extracellular space] + H2O [cytosol] → ADP [cytosol] + Gly-Cys [cytosol] + H+ [cytosol] + phosphate [cytosol]
   Genes: ((g.24403.CDS.450 or g.24403.CDS.4354)) or ((g.24403.CDS.2896 or g.24403.CDS.2000 or g.24403.CDS.726 or g.24403.CDS.2280 or g.24403.CDS.1862)) or ((g.24403.CDS.3304))

87. Glycerol Transport via Channel
   Glycerol [cytosol] ⇌ Glycerol [extracellular space]
   Genes: g.24403.CDS.2261

88. Glycyl-L-glutamine transport via ABC system
   ATP [cytosol] + Glycyl-L-glutamine [extracellular space] + H2O [cytosol] → ADP [cytosol] + Glycyl-L-glutamine [cytosol] + H+ [cytosol] + phosphate [cytosol]
   Genes: ((g.24403.CDS.450 or g.24403.CDS.4354)) or ((g.24403.CDS.2896 or g.24403.CDS.2000 or g.24403.CDS.726 or g.24403.CDS.2280 or g.24403.CDS.1862)) or ((g.24403.CDS.3304))

89. Glycyl-L-glutamate transport via ABC system
   ATP [cytosol] + Glycyl-L-glutamate [extracellular space] + H2O [cytosol] → ADP [cytosol] + Glycyl-L-glutamate [cytosol] + H+ [cytosol] + phosphate [cytosol]
   Genes: ((g.24403.CDS.450 or g.24403.CDS.4354)) or ((g.24403.CDS.2000 or g.24403.CDS.2896 or g.24403.CDS.1862 or g.24403.CDS.726 or g.24403.CDS.2280)) or ((g.24403.CDS.3304))

90. Transport of Glycylleucine by the Apical Pept1 Amino Acid Transporters
   Glycylleucine [extracellular space] + H+ [extracellular space] → Glycylleucine [cytosol] + H+ [cytosol]
   Genes: ((g.24403.CDS.4354 or g.24403.CDS.450)) or ((g.24403.CDS.2896 or g.24403.CDS.2000 or g.24403.CDS.726 or g.24403.CDS.1862 or g.24403.CDS.2280)) or ((g.24403.CDS.3304))

91. Glycyl-L-methionine transport via ABC system
   ATP [cytosol] + Glycyl-L-methionine [extracellular space] + H2O [cytosol] → ADP [cytosol] + Glycyl-L-methionine [cytosol] + H+ [cytosol] + phosphate [cytosol]
   Genes: ((g.24403.CDS.4354 or g.24403.CDS.450)) or ((g.24403.CDS.2280 or g.24403.CDS.726 or g.24403.CDS.1862 or g.24403.CDS.2000 or g.24403.CDS.2896)) or ((g.24403.CDS.3304))

92. Glycyl-L-phenylalanine transport via ABC system
   ATP [cytosol] + Glycylphenylalanine [extracellular space] + H2O [cytosol] → ADP [cytosol] + Glycylphenylalanine [cytosol] + H+ [cytosol] + phosphate [cytosol]
   Genes: ((g.24403.CDS.4354 or g.24403.CDS.450)) or ((g.24403.CDS.726 or g.24403.CDS.1862 or g.24403.CDS.2280 or g.24403.CDS.2896 or g.24403.CDS.2000)) or ((g.24403.CDS.3304))

93. Glycyl-L-proline transport via ABC system
   ATP [cytosol] + Glycylproline [extracellular space] + H2O [cytosol] → ADP [cytosol] + Glycylproline [cytosol] + H+ [cytosol] + phosphate [cytosol]
   Genes: ((g.24403.CDS.4354 or g.24403.CDS.450)) or ((g.24403.CDS.2280 or g.24403.CDS.726 or g.24403.CDS.1862 or g.24403.CDS.2896 or g.24403.CDS.2000)) or ((g.24403.CDS.3304))

94. Glycyl-L-tyrosine transport via ABC system
   ATP [cytosol] + Glycyl-L-tyrosine [extracellular space] + H2O [cytosol] → ADP [cytosol] + Glycyl-L-tyrosine [cytosol] + H+ [cytosol] + phosphate [cytosol]
   Genes: ((g.24403.CDS.4354 or g.24403.CDS.450)) or ((g.24403.CDS.2000 or g.24403.CDS.2896 or g.24403.CDS.2280 or g.24403.CDS.726 or g.24403.CDS.1862)) or ((g.24403.CDS.3304))

95. Glycine Reversible Transport via Proton Symport
   Glycine [extracellular space] + H+ [extracellular space] ⇌ Glycine [cytosol] + H+ [cytosol]
   Genes: g.24403.CDS.2202 or g.24403.CDS.1671 or g.24403.CDS.1316 or g.24403.CDS.4499

96. glutathione transport
   Reduced glutathione [extracellular space] → Reduced glutathione [cytosol]

97. guanine transport in via proton symport
   Guanine [extracellular space] + H+ [extracellular space] → Guanine [cytosol] + H+ [cytosol]

98. H2O Transport via Diffusion
   H2O [extracellular space] ⇌ H2O [cytosol]
   Genes: unknown gene

99. h2s transport (diffusion)
   Hydrogen sulfide [extracellular space] ⇌ Hydrogen sulfide [cytosol]

100. Hexadecanoate transport via proton symport
   H+ [extracellular space] + Hexadecanoate (n-C16:0) [extracellular space] → H+ [cytosol] + Hexadecanoate (n-C16:0) [cytosol]
   Genes: g.24403.CDS.4056

101. Heme transport via ABC system, EC 3.6.3.41
   ATP [cytosol] + H2O [cytosol] + Protoheme [extracellular space] → ADP [cytosol] + H+ [cytosol] + Protoheme [cytosol] + phosphate [cytosol]

102. hexanesulfonate transport via ABC system
   ATP [cytosol] + H2O [cytosol] + hexanesulfonate [extracellular space] → ADP [cytosol] + H+ [cytosol] + hexanesulfonate [cytosol] + phosphate [cytosol]
   Genes: (g.24403.CDS.5085 or g.24403.CDS.3323 or g.24403.CDS.3448) and (g.24403.CDS.3582 or g.24403.CDS.3913 or g.24403.CDS.3799 or g.24403.CDS.971) and (g.24403.CDS.5138 or g.24403.CDS.3450 or g.24403.CDS.3118 or g.24403.CDS.4830)

103. Mercury (Hg+2) ABC transporter
   ATP [cytosol] + H2O [cytosol] + Hg2+ [cytosol] → ADP [cytosol] + H+ [cytosol] + Hg2+ [extracellular space] + phosphate [cytosol]
   Genes: g.24403.CDS.1218 or g.24403.CDS.4455 or g.24403.CDS.3376 or g.24403.CDS.1342

104. Histamine transport out via proton symport
   H+ [cytosol] + histamium [cytosol] → H+ [extracellular space] + histamium [extracellular space]

105. L-histidine reversible transport via proton symport
   H+ [extracellular space] + L-histidine [extracellular space] ⇌ H+ [cytosol] + L-histidine [cytosol]

106. hydroxyphenylacetate transport in via proton symporter
   4-hydroxyphenylacetate [extracellular space] + H+ [extracellular space] ⇌ 4-hydroxyphenylacetate [cytosol] + H+ [cytosol]

Subsystem: Transport, extracellular